One subsystem of Model Exported from COBRA Toolbox (felipeg210303/GEMcompare), a genome-scale metabolic model of Bacillus subtilis subsp. subtilis str. 168: 203 reactions and 185 genes (part 1 of 3).

1. ATP:choline phosphotransferase
   ATP|Adenosine 5'-triphosphate|atp + Choline|Bilineurine|choline → ADP|Adenosine 5'-diphosphate|adp + Choline phosphate|Phosphorylcholine|Phosphocholine|O-Phosphocholine  (unknown or cytosol or extracellular)

2. ATP phosphoribosyltransferase catalytic subunit (EC 2.4.2.17);ATP phosphoribosyltransferase regulatory subunit (EC 2.4.2.17)(BSU34930)
   ATP|Adenosine 5'-triphosphate|atp + 5-Phospho-alpha-D-ribose 1-diphosphate|5-Phosphoribosyl diphosphate|5-Phosphoribosyl 1-pyrophosphate|PRPP|5-Phospho-alpha-D-ribose1-diphosphate|5-phosphoribosyl-1-pyrophosphate|5-phospho-alpha-D-ribose 1-diphosphate|prpp → Pyrophosphate|Pyrophosphoric acid|Diphosphate|PPi|diphosphate|pyrophosphate + Phosphoribosyl-ATP|N1-(5-Phospho-D-ribosyl)-ATP|1-(5-Phosphoribosyl)-ATP|phosphoribosyl-ATP|1-(5-phospho-D-ribosyl)-ATP|1-(5-Phospho-D-ribosyl)-ATP|phosphoribosyl-atp  (unknown or cytosol or extracellular)
   Genes: hisG [BSU34920] and hisZ [BSU34930]

3. Phosphoribosyl-AMP cyclohydrolase (EC 3.5.4.19)|Phosphoribosyl-ATP pyrophosphatase (EC 3.6.1.31)
   H2O|Water|HO-|OH-|h2o + Phosphoribosyl-ATP|N1-(5-Phospho-D-ribosyl)-ATP|1-(5-Phosphoribosyl)-ATP|phosphoribosyl-ATP|1-(5-phospho-D-ribosyl)-ATP|1-(5-Phospho-D-ribosyl)-ATP|phosphoribosyl-atp → Pyrophosphate|Pyrophosphoric acid|Diphosphate|PPi|diphosphate|pyrophosphate + Phosphoribosyl-AMP|N1-(5-Phospho-D-ribosyl)-AMP|1-(5-Phosphoribosyl)-AMP|phosphoribosyl-AMP|phosphoribosyl-amp|1-(5-phospho-D-ribosyl)-AMP  (unknown or cytosol or extracellular)
   Genes: hisIE [BSU34860]

4. Anthranilate phosphoribosyltransferase (EC 2.4.2.18)
   Anthranilate|Anthranilic acid|o-Aminobenzoic acid|Vitamin L1|2-Aminobenzoate|anthranilate|2-aminobenzoate + 5-Phospho-alpha-D-ribose 1-diphosphate|5-Phosphoribosyl diphosphate|5-Phosphoribosyl 1-pyrophosphate|PRPP|5-Phospho-alpha-D-ribose1-diphosphate|5-phosphoribosyl-1-pyrophosphate|5-phospho-alpha-D-ribose 1-diphosphate|prpp → Pyrophosphate|Pyrophosphoric acid|Diphosphate|PPi|diphosphate|pyrophosphate + N-(5-Phospho-D-ribosyl)anthranilate|N-(5-Phospho-beta-D-ribosyl)anthranilate|N-(5-Phosphoribosyl)anthranilic acid|N--5-Phospho-D-ribosylanthranilate|N-5-phosphoribosyl-anthranilate|N-(5-phospho-beta-D-ribosyl)-anthranilate  (unknown or cytosol or extracellular)
   Genes: trpD [BSU22670]

5. Phosphoribosylanthranilate isomerase (EC 5.3.1.24)
   N-(5-Phospho-D-ribosyl)anthranilate|N-(5-Phospho-beta-D-ribosyl)anthranilate|N-(5-Phosphoribosyl)anthranilic acid|N--5-Phospho-D-ribosylanthranilate|N-5-phosphoribosyl-anthranilate|N-(5-phospho-beta-D-ribosyl)-anthranilate ⇌ 1-(2-Carboxyphenylamino)-1'-deoxy-D-ribulose 5'-phosphate|1-(2-carboxyphenylamino)-1-deoxyribulose 5-phosphate|1-(2-Carboxyphenylamino)-1-deoxy-D-ribulose 5-phosphate|1--2-Carboxyphenylamino-1-deoxy-D-ribulose5-phosphate|1-(2-carboxyphenylamino)-1-deoxy-D-ribulose 5-phosphate  (unknown or cytosol or extracellular)
   Genes: trpF [BSU22650]

6. Indole-3-glycerol phosphate synthase (EC 4.1.1.48)
   1-(2-Carboxyphenylamino)-1'-deoxy-D-ribulose 5'-phosphate|1-(2-carboxyphenylamino)-1-deoxyribulose 5-phosphate|1-(2-Carboxyphenylamino)-1-deoxy-D-ribulose 5-phosphate|1--2-Carboxyphenylamino-1-deoxy-D-ribulose5-phosphate|1-(2-carboxyphenylamino)-1-deoxy-D-ribulose 5-phosphate + H+|h+ → Indoleglycerol phosphate|1-C-(Indol-3-yl)glycerol 3-phosphate|(3-Indolyl)-glycerol phosphate|C1-(3-Indolyl)-glycerol 3-phosphate|(1S,2R)-1-C-(Indol-3-yl)glycerol 3-phosphate|Indole-3-glycerol phosphate|C'-(3-Indolyl)-glycerol 3-phosphate|indole-3-glycerol-phosphate|C--3-Indolyl-glycerol3-phosphate|1-(indol-3-yl)glycerol 3-phosphate + CO2|Carbon dioxide|co2 + H2O|Water|HO-|OH-|h2o  (unknown or cytosol or extracellular)
   Genes: trpC [BSU22660]

7. Tryptophan synthase alpha chain (EC 4.2.1.20);Tryptophan synthase beta chain (EC 4.2.1.20)(BSU22640)
   Indoleglycerol phosphate|1-C-(Indol-3-yl)glycerol 3-phosphate|(3-Indolyl)-glycerol phosphate|C1-(3-Indolyl)-glycerol 3-phosphate|(1S,2R)-1-C-(Indol-3-yl)glycerol 3-phosphate|Indole-3-glycerol phosphate|C'-(3-Indolyl)-glycerol 3-phosphate|indole-3-glycerol-phosphate|C--3-Indolyl-glycerol3-phosphate|1-(indol-3-yl)glycerol 3-phosphate + L-Serine|L-2-Amino-3-hydroxypropionic acid|L-3-Hydroxy-alanine|L-serine|Serine|l-serine|2-Amino-3-hydroxypropionic acid|3-Hydroxyalanine|serine|DL-Serine → (2R)-2-Hydroxy-3-(phosphonooxy)-propanal|D-Glyceraldehyde 3-phosphate|Glyceraldehyde 3-phosphate|Glyceraldehyde3-phosphate|D-glyceraldehyde-3-phosphate|D-glyceraldehyde 3-phosphate|Glyceraldehyde-3-phosphate|glyceraldehyde-3-phosphate + H2O|Water|HO-|OH-|h2o + L-Tryptophan|Tryptophan|(S)-alpha-Amino-beta-(3-indolyl)-propionic acid|alpha-Amino-beta-(3-indolyl)-propionic acid|L-tryptophan|tryptophan|l-tryptophan  (unknown or cytosol or extracellular)
   Genes: trpA [BSU22630] or trpB [BSU22640]

8. S-adenosylmethionine synthetase (EC 2.5.1.6)
   ATP|Adenosine 5'-triphosphate|atp + H2O|Water|HO-|OH-|h2o + L-Methionine|Methionine|L-2-Amino-4methylthiobutyric acid|2-Amino-4-(methylthio)butyric acid|L-methionine|methionine|l-methionine → S-Adenosyl-L-methionine|S-Adenosylmethionine|Acylcarnitine|S-adenosyl-L-methionine|AdoMet|SAM|s-adenosyl-l-methionine + Orthophosphate|Phosphate|Phosphoric acid|Orthophosphoric acid|phosphate|pi + Pyrophosphate|Pyrophosphoric acid|Diphosphate|PPi|diphosphate|pyrophosphate  (unknown or cytosol or extracellular)
   Genes: metK [BSU30550]

9. S-adenosylmethionine decarboxylase proenzyme (EC 4.1.1.50), prokaryotic class 1B
   S-Adenosyl-L-methionine|S-Adenosylmethionine|Acylcarnitine|S-adenosyl-L-methionine|AdoMet|SAM|s-adenosyl-l-methionine + H+|h+ → S-Adenosylmethioninamine|(5-Deoxy-5-adenosyl)(3-aminopropyl)methylsulfonium salt|S-Adenosyl-(5')-3-methylthiopropylamine + CO2|Carbon dioxide|co2  (unknown or cytosol or extracellular)
   Genes: speD [BSU29010]

10. Spermidine synthase (EC 2.5.1.16)
   S-Adenosylmethioninamine|(5-Deoxy-5-adenosyl)(3-aminopropyl)methylsulfonium salt|S-Adenosyl-(5')-3-methylthiopropylamine + Putrescine|1,4-Butanediamine|1,4-Diaminobutane|Tetramethylenediamine|putrescine|PUTR ⇌ 5'-Methylthioadenosine|Methylthioadenosine|S-Methyl-5'-thioadenosine|5-Methylthioadenosine|5'-Deoxy-5'-(methylthio)adenosine|Thiomethyladenosine|MTA|methylthioadenosine + H+|h+ + Spermidine|N-(3-Aminopropyl)-1,4-butane-diamine|spermidine  (unknown or cytosol or extracellular)
   Genes: speE [BSU37500]

11. 5'-methylthioadenosine nucleosidase (EC 3.2.2.16)|S-adenosylhomocysteine nucleosidase (EC 3.2.2.9)
   5'-Methylthioadenosine|Methylthioadenosine|S-Methyl-5'-thioadenosine|5-Methylthioadenosine|5'-Deoxy-5'-(methylthio)adenosine|Thiomethyladenosine|MTA|methylthioadenosine + H2O|Water|HO-|OH-|h2o ⇌ 5-Methylthio-D-ribose|S-Methyl-5-thio-D-ribose|methylthioribose + Adenine|6-Aminopurine|adenine  (unknown or cytosol or extracellular)
   Genes: mtnN [BSU27270]

12. 5-methylthioribose kinase (EC 2.7.1.100)
   5-Methylthio-D-ribose|S-Methyl-5-thio-D-ribose|methylthioribose + ATP|Adenosine 5'-triphosphate|atp → S-Methyl-5-thio-D-ribose 1-phosphate|5-Methylthio-5-deoxy-D-ribose 1-phosphate|S-Methyl-5-thio-alpha-D-ribose 1-phosphate|S-Methyl-5-thio-5-deoxy-D-ribose 1-phosphate|5-Methylthio-5-deoxy-D-ribose1-phosphate|methylthioribose-1-phosphate + ADP|Adenosine 5'-diphosphate|adp  (unknown or cytosol or extracellular)
   Genes: mtnK [BSU13560]

13. Methylthioribose-1-phosphate isomerase (EC 5.3.1.23)
   S-Methyl-5-thio-D-ribose 1-phosphate|5-Methylthio-5-deoxy-D-ribose 1-phosphate|S-Methyl-5-thio-alpha-D-ribose 1-phosphate|S-Methyl-5-thio-5-deoxy-D-ribose 1-phosphate|5-Methylthio-5-deoxy-D-ribose1-phosphate|methylthioribose-1-phosphate ⇌ S-Methyl-5-thio-D-ribulose 1-phosphate|5-Methylthio-5-deoxy-D-ribulose 1-phosphate|5-Methylthio-5-deoxy-D-ribulose1-phosphate|methylthioribulose-1-phosphate  (unknown or cytosol or extracellular)
   Genes: mtnA [BSU13550]

14. Methylthioribulose-1-phosphate dehydratase (EC 4.2.1.109)
   S-Methyl-5-thio-D-ribulose 1-phosphate|5-Methylthio-5-deoxy-D-ribulose 1-phosphate|5-Methylthio-5-deoxy-D-ribulose1-phosphate|methylthioribulose-1-phosphate → 2,3-Diketo-5-methylthiopentyl-1-phosphate|5-(Methylthio)-2,3-dioxopentyl phosphate|2,3-diketo-5-methylthio-1-phosphopentane|2,3-diketo5-methylthio-1-phosphopentane|2,3-diketo-5-methylthiopentyl-1-phosphate|2-3-diketo-5-methylthio-1-phosphopentane + H2O|Water|HO-|OH-|h2o  (unknown or cytosol or extracellular)
   Genes: mtnB [BSU13610]

15. Adenosine 3',5'-bisphosphate 3'(2')-phosphohydrolase
   H2O|Water|HO-|OH-|h2o + Adenosine 3',5'-bisphosphate|PAP|3'-Phosphoadenylate|Phosphoadenosine phosphate|adenosine 3',5'-bisphosphate|Adenosine3-5-bisphosphate → AMP|Adenosine 5'-monophosphate|Adenylic acid|Adenylate|5'-AMP|5'-Adenylic acid|5'-Adenosine monophosphate|Adenosine 5'-phosphate|amp + H+|h+ + Orthophosphate|Phosphate|Phosphoric acid|Orthophosphoric acid|phosphate|pi  (unknown or cytosol or extracellular)

16. Ferredoxin-dependent glutamate synthase (EC 1.4.7.1)
   2 L-Glutamate|L-Glutamic acid|L-Glutaminic acid|L-glutamate|GLU|Glutamate|l-glutamate|Glutaminic acid|2-Aminoglutaric acid|glutamate|DL-Glutamate|DL-Glutaminic acid + Oxidized ferredoxin|Oxidizedferredoxin ⇌ 2-Oxoglutarate|Oxoglutaric acid|2-Ketoglutaric acid|alpha-Ketoglutaric acid|2-oxoglutarate + L-Glutamine|L-2-Aminoglutaramic acid|L-glutamine|l-glutamine + 2 H+|h+ + Reduced ferredoxin|Reducedferredoxin  (unknown or cytosol or extracellular)
   Genes: yerD [BSU06590]

17. Glutamate synthase [NADPh] small chain (EC 1.4.1.13);Glutamate synthase [NADPh] large chain (EC 1.4.1.13)(BSU18450)
   2-Oxoglutarate|Oxoglutaric acid|2-Ketoglutaric acid|alpha-Ketoglutaric acid|2-oxoglutarate + L-Glutamine|L-2-Aminoglutaramic acid|L-glutamine|l-glutamine + H+|h+ + NADPH|TPNH|Nicotinamide adenine dinucleotide phosphate - reduced|Nicotinamideadeninedinucleotidephosphate-reduced|nadph → 2 L-Glutamate|L-Glutamic acid|L-Glutaminic acid|L-glutamate|GLU|Glutamate|l-glutamate|Glutaminic acid|2-Aminoglutaric acid|glutamate|DL-Glutamate|DL-Glutaminic acid + NADP+|NADP|Nicotinamide adenine dinucleotide phosphate|beta-Nicotinamide adenine dinucleotide phosphate|TPN|Triphosphopyridine nucleotide|Nicotinamide adenine dinucleotide phosphate -|Nicotinamideadeninedinucleotidephosphate|nadp  (unknown or cytosol or extracellular)
   Genes: gltB [BSU18440] and gltA [BSU18450]

18. Glutamate 5-kinase (EC 2.7.2.11)
   ATP|Adenosine 5'-triphosphate|atp + L-Glutamate|L-Glutamic acid|L-Glutaminic acid|L-glutamate|GLU|Glutamate|l-glutamate|Glutaminic acid|2-Aminoglutaric acid|glutamate|DL-Glutamate|DL-Glutaminic acid + H+|h+ → ADP|Adenosine 5'-diphosphate|adp + L-Glutamyl 5-phosphate|L-Glutamate 5-phosphate|L-glutamate-5-phosphate|l-glutamate-5-phosphate|L-gamma-glutamyl 5-phosphate  (unknown or cytosol or extracellular)
   Genes: proB [BSU13120] or proJ [BSU18470]

19. NAD-specific glutamate dehydrogenase (EC 1.4.1.2)
   L-Glutamate|L-Glutamic acid|L-Glutaminic acid|L-glutamate|GLU|Glutamate|l-glutamate|Glutaminic acid|2-Aminoglutaric acid|glutamate|DL-Glutamate|DL-Glutaminic acid + H2O|Water|HO-|OH-|h2o + NAD+|NAD|Nicotinamide adenine dinucleotide|DPN|Diphosphopyridine nucleotide|Nadide|Nicotinamideadeninedinucleotide|nad ⇌ 2-Oxoglutarate|Oxoglutaric acid|2-Ketoglutaric acid|alpha-Ketoglutaric acid|2-oxoglutarate + H+|h+ + NADH|DPNH|Nicotinamide adenine dinucleotide - reduced|Nicotinamideadeninedinucleotide-reduced|nadh + NH3|Ammonia|Ammonium|NH4+|NH4plus|nh4+  (unknown or cytosol or extracellular)
   Genes: gudB [BSU22960] or rocG [BSU37790]

20. L-Alanine:2-oxoglutarate aminotransferase
   2-Oxoglutarate|Oxoglutaric acid|2-Ketoglutaric acid|alpha-Ketoglutaric acid|2-oxoglutarate + L-Alanine|L-2-Aminopropionic acid|L-alpha-Alanine|L-alanine|ALA|l-alanine ⇌ L-Glutamate|L-Glutamic acid|L-Glutaminic acid|L-glutamate|GLU|Glutamate|l-glutamate|Glutaminic acid|2-Aminoglutaric acid|glutamate|DL-Glutamate|DL-Glutaminic acid + Pyruvate|Pyruvic acid|2-Oxopropanoate|2-Oxopropanoic acid|Pyroracemic acid|pyruvate  (unknown or cytosol or extracellular)

21. Delta-1-pyrroline-5-carboxylate dehydrogenase (EC 1.5.1.12)
   L-Glutamate 5-semialdehyde|L-Glutamate gamma-semialdehyde|L-Glutamate5-semialdehyde|L-glutamate-gamma-semialdehyde|L-glutamate 5-semialdehyde|l-glutamate gamma-semialdehyde + H2O|Water|HO-|OH-|h2o + NAD+|NAD|Nicotinamide adenine dinucleotide|DPN|Diphosphopyridine nucleotide|Nadide|Nicotinamideadeninedinucleotide|nad ⇌ L-Glutamate|L-Glutamic acid|L-Glutaminic acid|L-glutamate|GLU|Glutamate|l-glutamate|Glutaminic acid|2-Aminoglutaric acid|glutamate|DL-Glutamate|DL-Glutaminic acid + 2 H+|h+ + NADH|DPNH|Nicotinamide adenine dinucleotide - reduced|Nicotinamideadeninedinucleotide-reduced|nadh  (unknown or cytosol or extracellular)
   Genes: rocA [BSU37780] or putC [BSU03210]

22. Glutamine synthetase type I (EC 6.3.1.2)
   ATP|Adenosine 5'-triphosphate|atp + L-Glutamate|L-Glutamic acid|L-Glutaminic acid|L-glutamate|GLU|Glutamate|l-glutamate|Glutaminic acid|2-Aminoglutaric acid|glutamate|DL-Glutamate|DL-Glutaminic acid + NH3|Ammonia|Ammonium|NH4+|NH4plus|nh4+ → ADP|Adenosine 5'-diphosphate|adp + L-Glutamine|L-2-Aminoglutaramic acid|L-glutamine|l-glutamine + H+|h+ + Orthophosphate|Phosphate|Phosphoric acid|Orthophosphoric acid|phosphate|pi  (unknown or cytosol or extracellular)
   Genes: glnA [BSU17460]

23. Glutaminase (EC 3.5.1.2)
   L-Glutamine|L-2-Aminoglutaramic acid|L-glutamine|l-glutamine + H2O|Water|HO-|OH-|h2o → L-Glutamate|L-Glutamic acid|L-Glutaminic acid|L-glutamate|GLU|Glutamate|l-glutamate|Glutaminic acid|2-Aminoglutaric acid|glutamate|DL-Glutamate|DL-Glutaminic acid + NH3|Ammonia|Ammonium|NH4+|NH4plus|nh4+  (unknown or cytosol or extracellular)
   Genes: glsB [BSU14830] or glsA [BSU02430]

24. Glutamate N-acetyltransferase (EC 2.3.1.35)|N-acetylglutamate synthase (EC 2.3.1.1)
   Acetyl-CoA|Acetyl coenzyme A|acetyl-coA|acetyl-CoA|acetyl-coa + L-Glutamate|L-Glutamic acid|L-Glutaminic acid|L-glutamate|GLU|Glutamate|l-glutamate|Glutaminic acid|2-Aminoglutaric acid|glutamate|DL-Glutamate|DL-Glutaminic acid → N-Acetyl-L-glutamate|N-Acetyl-L-glutamic acid|N-acetyl-L-glutamate|n-acetyl-l-glutamate + CoA|Coenzyme A|CoA-SH|CoenzymeA|coA|coenzyme a + H+|h+  (unknown or cytosol or extracellular)
   Genes: argJ [BSU11200]

25. Glutamate N-acetyltransferase (EC 2.3.1.35)|N-acetylglutamate synthase (EC 2.3.1.1)
   N-Acetylornithine|N2-Acetyl-L-ornithine|N2-acetyl-L-ornithine|N-acetyl-L-ornithine + L-Glutamate|L-Glutamic acid|L-Glutaminic acid|L-glutamate|GLU|Glutamate|l-glutamate|Glutaminic acid|2-Aminoglutaric acid|glutamate|DL-Glutamate|DL-Glutaminic acid ⇌ N-Acetyl-L-glutamate|N-Acetyl-L-glutamic acid|N-acetyl-L-glutamate|n-acetyl-l-glutamate + L-Ornithine|(S)-2,5-Diaminovaleric acid|(S)-2,5-Diaminopentanoic acid|(S)-2,5-Diaminopentanoate|Ornithine|2,5-Diaminovaleric acid|2,5-Diaminopentanoic acid|2,5-Diaminopentanoate|L-ornithine|ornithine|l-ornithine  (unknown or cytosol or extracellular)
   Genes: argJ [BSU11200]

26. Acetylglutamate kinase (EC 2.7.2.8)
   N-Acetyl-L-glutamate|N-Acetyl-L-glutamic acid|N-acetyl-L-glutamate|n-acetyl-l-glutamate + ATP|Adenosine 5'-triphosphate|atp + H+|h+ → N-Acetyl-L-glutamate 5-phosphate|N-Acetyl-L-glutamyl 5-phosphate|N-acetyl-glutamyl-phosphate|N-acetyl-5-glutamyl phosphate|n-acetylglutamyl-phosphate + ADP|Adenosine 5'-diphosphate|adp  (unknown or cytosol or extracellular)
   Genes: argB [BSU11210]

27. N-acetyl-gamma-glutamyl-phosphate reductase (EC 1.2.1.38)
   N-Acetyl-L-glutamate 5-phosphate|N-Acetyl-L-glutamyl 5-phosphate|N-acetyl-glutamyl-phosphate|N-acetyl-5-glutamyl phosphate|n-acetylglutamyl-phosphate + NADPH|TPNH|Nicotinamide adenine dinucleotide phosphate - reduced|Nicotinamideadeninedinucleotidephosphate-reduced|nadph → N-Acetyl-L-glutamate 5-semialdehyde|2-Acetamido-5-oxopentanoate|N-acetyl-L-glutamate 5-semialdehyde + NADP+|NADP|Nicotinamide adenine dinucleotide phosphate|beta-Nicotinamide adenine dinucleotide phosphate|TPN|Triphosphopyridine nucleotide|Nicotinamide adenine dinucleotide phosphate -|Nicotinamideadeninedinucleotidephosphate|nadp + Orthophosphate|Phosphate|Phosphoric acid|Orthophosphoric acid|phosphate|pi  (unknown or cytosol or extracellular)
   Genes: argC [BSU11190]

28. Acetylornithine aminotransferase (EC 2.6.1.11)
   N-Acetylornithine|N2-Acetyl-L-ornithine|N2-acetyl-L-ornithine|N-acetyl-L-ornithine + 2-Oxoglutarate|Oxoglutaric acid|2-Ketoglutaric acid|alpha-Ketoglutaric acid|2-oxoglutarate ⇌ N-Acetyl-L-glutamate 5-semialdehyde|2-Acetamido-5-oxopentanoate|N-acetyl-L-glutamate 5-semialdehyde + L-Glutamate|L-Glutamic acid|L-Glutaminic acid|L-glutamate|GLU|Glutamate|l-glutamate|Glutaminic acid|2-Aminoglutaric acid|glutamate|DL-Glutamate|DL-Glutaminic acid  (unknown or cytosol or extracellular)
   Genes: argD [BSU11220]

29. Glutamate racemase (EC 5.1.1.3);Glutamate racemase 2 (EC 5.1.1.3)(BSU26810)
   L-Glutamate|L-Glutamic acid|L-Glutaminic acid|L-glutamate|GLU|Glutamate|l-glutamate|Glutaminic acid|2-Aminoglutaric acid|glutamate|DL-Glutamate|DL-Glutaminic acid ⇌ D-Glutamate|D-Glutamic acid|D-Glutaminic acid|D-2-Aminoglutaric acid|D-glutamate|d-glutamate  (unknown or cytosol or extracellular)
   Genes: rcmE [BSU28390] or murI [BSU26810]

30. D-alanine aminotransferase (EC 2.6.1.21) (D-aspartate aminotransferase) (D-amino acid aminotransferase) (D-amino acid transaminase) (DAAT)
   2-Oxoglutarate|Oxoglutaric acid|2-Ketoglutaric acid|alpha-Ketoglutaric acid|2-oxoglutarate + D-Phenylalanine|D-alpha-Amino-beta-phenylpropionic acid ⇌ D-Glutamate|D-Glutamic acid|D-Glutaminic acid|D-2-Aminoglutaric acid|D-glutamate|d-glutamate + Phenylpyruvate|Phenylpyruvic acid|alpha-Ketohydrocinnamic acid|keto-Phenylpyruvate|3-Phenyl-2-oxopropanoate|phenylpyruvate  (unknown or cytosol or extracellular)
   Genes: dat [BSU09670]

31. Aspartate/tyrosine/aromatic aminotransferase;Biosynthetic Aromatic amino acid aminotransferase beta (EC 2.6.1.57)|histidinol-phosphate aminotransferase (EC 2.6.1.9)(BSU22620)
   2-Oxoglutarate|Oxoglutaric acid|2-Ketoglutaric acid|alpha-Ketoglutaric acid|2-oxoglutarate + L-Phenylalanine|(S)-alpha-Amino-beta-phenylpropionic acid|L-phenylalanine|l-phenylalanine ⇌ L-Glutamate|L-Glutamic acid|L-Glutaminic acid|L-glutamate|GLU|Glutamate|l-glutamate|Glutaminic acid|2-Aminoglutaric acid|glutamate|DL-Glutamate|DL-Glutaminic acid + Phenylpyruvate|Phenylpyruvic acid|alpha-Ketohydrocinnamic acid|keto-Phenylpyruvate|3-Phenyl-2-oxopropanoate|phenylpyruvate  (unknown or cytosol or extracellular)
   Genes: hisC [BSU22620] or yhdR [BSU09570]

32. Aspartate aminotransferase (EC 2.6.1.1);Aspartate/tyrosine/aromatic aminotransferase(BSU09570)
   2-Oxoglutarate|Oxoglutaric acid|2-Ketoglutaric acid|alpha-Ketoglutaric acid|2-oxoglutarate + L-Aspartate|L-Aspartic acid|2-Aminosuccinic acid|L-aspartate|Aspartate|Aspartic acid|aspartate|l-aspartate ⇌ L-Glutamate|L-Glutamic acid|L-Glutaminic acid|L-glutamate|GLU|Glutamate|l-glutamate|Glutaminic acid|2-Aminoglutaric acid|glutamate|DL-Glutamate|DL-Glutaminic acid + Oxaloacetate|Oxalacetic acid|Oxaloacetic acid|2-Oxobutanedioic acid|Oxosuccinic acid|keto-Oxaloacetate|oxaloacetate  (unknown or cytosol or extracellular)
   Genes: aspB [BSU22370] or bacF [BSU37690] or yhdR [BSU09570]

33. Ornithine aminotransferase (EC 2.6.1.13)
   2-Oxoglutarate|Oxoglutaric acid|2-Ketoglutaric acid|alpha-Ketoglutaric acid|2-oxoglutarate + L-Ornithine|(S)-2,5-Diaminovaleric acid|(S)-2,5-Diaminopentanoic acid|(S)-2,5-Diaminopentanoate|Ornithine|2,5-Diaminovaleric acid|2,5-Diaminopentanoic acid|2,5-Diaminopentanoate|L-ornithine|ornithine|l-ornithine ⇌ L-Glutamate 5-semialdehyde|L-Glutamate gamma-semialdehyde|L-Glutamate5-semialdehyde|L-glutamate-gamma-semialdehyde|L-glutamate 5-semialdehyde|l-glutamate gamma-semialdehyde + L-Glutamate|L-Glutamic acid|L-Glutaminic acid|L-glutamate|GLU|Glutamate|l-glutamate|Glutaminic acid|2-Aminoglutaric acid|glutamate|DL-Glutamate|DL-Glutaminic acid  (unknown or cytosol or extracellular)
   Genes: rocD [BSU40340]

34. L-glutamate 5-semialdehyde dehydratase (spontaneous)
   L-Glutamate 5-semialdehyde|L-Glutamate gamma-semialdehyde|L-Glutamate5-semialdehyde|L-glutamate-gamma-semialdehyde|L-glutamate 5-semialdehyde|l-glutamate gamma-semialdehyde → (S)-1-Pyrroline-5-carboxylate|L-1-Pyrroline-5-carboxylate|1-Pyrroline-5-carboxylate|1-pyrroline-5-carboxylate + H2O|Water|HO-|OH-|h2o + H+|h+  (unknown or cytosol or extracellular)

35. Delta-1-pyrroline-5-carboxylate dehydrogenase (EC 1.5.1.12)
   (S)-1-Pyrroline-5-carboxylate|L-1-Pyrroline-5-carboxylate|1-Pyrroline-5-carboxylate|1-pyrroline-5-carboxylate + 2 H2O|Water|HO-|OH-|h2o + NAD+|NAD|Nicotinamide adenine dinucleotide|DPN|Diphosphopyridine nucleotide|Nadide|Nicotinamideadeninedinucleotide|nad ⇌ L-Glutamate|L-Glutamic acid|L-Glutaminic acid|L-glutamate|GLU|Glutamate|l-glutamate|Glutaminic acid|2-Aminoglutaric acid|glutamate|DL-Glutamate|DL-Glutaminic acid + H+|h+ + NADH|DPNH|Nicotinamide adenine dinucleotide - reduced|Nicotinamideadeninedinucleotide-reduced|nadh  (unknown or cytosol or extracellular)
   Genes: putC [BSU03210] or rocA [BSU37780]

36. Aspartate/tyrosine/aromatic aminotransferase;Biosynthetic Aromatic amino acid aminotransferase beta (EC 2.6.1.57)|histidinol-phosphate aminotransferase (EC 2.6.1.9)(BSU22620)
   2-Oxoglutarate|Oxoglutaric acid|2-Ketoglutaric acid|alpha-Ketoglutaric acid|2-oxoglutarate + L-Tyrosine|(S)-3-(p-Hydroxyphenyl)alanine|(S)-2-Amino-3-(p-hydroxyphenyl)propionic acid|L-tyrosine|Tyrosine|l-tyrosine|3-(p-Hydroxyphenyl)alanine|2-Amino-3-(p-hydroxyphenyl)propionic acid|tyrosine|DL-Tyrosine ⇌ 3-(4-Hydroxyphenyl)pyruvate|4-Hydroxyphenylpyruvate|p-Hydroxyphenylpyruvic acid|3--4-Hydroxyphenylpyruvate|4-hydroxyphenylpyruvate|p-hydroxyphenylpyruvate + L-Glutamate|L-Glutamic acid|L-Glutaminic acid|L-glutamate|GLU|Glutamate|l-glutamate|Glutaminic acid|2-Aminoglutaric acid|glutamate|DL-Glutamate|DL-Glutaminic acid  (unknown or cytosol or extracellular)
   Genes: hisC [BSU22620] or yhdR [BSU09570]

37. Branched-chain amino acid aminotransferase (EC 2.6.1.42)
   2-Oxoglutarate|Oxoglutaric acid|2-Ketoglutaric acid|alpha-Ketoglutaric acid|2-oxoglutarate + L-Valine|2-Amino-3-methylbutyric acid|L-valine|l-valine ⇌ 3-Methyl-2-oxobutanoic acid|3-Methyl-2-oxobutyric acid|3-Methyl-2-oxobutanoate|2-Oxo-3-methylbutanoate|2-Oxoisovalerate|2-Oxoisopentanoate|alpha-Ketovaline|2-Ketovaline|2-Keto-3-methylbutyric acid|3-methyl-2-oxobutanoate|3MOB|2-keto-isovalerate + L-Glutamate|L-Glutamic acid|L-Glutaminic acid|L-glutamate|GLU|Glutamate|l-glutamate|Glutaminic acid|2-Aminoglutaric acid|glutamate|DL-Glutamate|DL-Glutaminic acid  (unknown or cytosol or extracellular)
   Genes: ilvE [BSU02390] or ilvK [BSU38550]

38. 2-isopropylmalate synthase (EC 2.3.3.13)
   3-Methyl-2-oxobutanoic acid|3-Methyl-2-oxobutyric acid|3-Methyl-2-oxobutanoate|2-Oxo-3-methylbutanoate|2-Oxoisovalerate|2-Oxoisopentanoate|alpha-Ketovaline|2-Ketovaline|2-Keto-3-methylbutyric acid|3-methyl-2-oxobutanoate|3MOB|2-keto-isovalerate + Acetyl-CoA|Acetyl coenzyme A|acetyl-coA|acetyl-CoA|acetyl-coa + H2O|Water|HO-|OH-|h2o → (2S)-2-Isopropylmalate|2-Isopropylmalate|2-Isopropylmalic acid|3-Carboxy-3-hydroxy-4-methylpentanoate|3-Carboxy-3-hydroxy-isocaproate|3-Carboxy-3-hydroxyisocaproate|2-Hydroxy-2-isopropylbutanedioate|3-Hydroxy-4-methyl-3-carboxypentanoate|2-isopropylmalate|3-carboxy-3-hydroxy-isocaproate + CoA|Coenzyme A|CoA-SH|CoenzymeA|coA|coenzyme a + H+|h+  (unknown or cytosol or extracellular)
   Genes: leuA [BSU28280]

39. 3-isopropylmalate dehydratase small subunit (EC 4.2.1.33);3-isopropylmalate dehydratase large subunit (EC 4.2.1.33)(BSU28260)
   (2S)-2-Isopropylmalate|2-Isopropylmalate|2-Isopropylmalic acid|3-Carboxy-3-hydroxy-4-methylpentanoate|3-Carboxy-3-hydroxy-isocaproate|3-Carboxy-3-hydroxyisocaproate|2-Hydroxy-2-isopropylbutanedioate|3-Hydroxy-4-methyl-3-carboxypentanoate|2-isopropylmalate|3-carboxy-3-hydroxy-isocaproate ⇌ 2-Isopropylmaleate|beta-Isopropylmaleate|2-isopropylmaleate + H2O|Water|HO-|OH-|h2o  (unknown or cytosol or extracellular)
   Genes: leuC [BSU28260] or leuD [BSU28250]

40. 3-isopropylmalate dehydratase small subunit (EC 4.2.1.33);3-isopropylmalate dehydratase large subunit (EC 4.2.1.33)(BSU28260)
   (2R,3S)-3-Isopropylmalate|3-Isopropylmalate|3-Carboxy-2-hydroxy-4-methylpentanoate|2-D-threo-Hydroxy-3-carboxy-isocaproate|3-isopropylmalate|2-d-threo-hydroxy-3-carboxy-isocaproate ⇌ 2-Isopropylmaleate|beta-Isopropylmaleate|2-isopropylmaleate + H2O|Water|HO-|OH-|h2o  (unknown or cytosol or extracellular)
   Genes: leuD [BSU28250] and leuC [BSU28260]

41. S-Adenosyl-L-homocysteine hydrolase
   S-Adenosyl-L-homocysteine|S-Adenosylhomocysteine|S-adenosyl-L-homocysteine|s-adenosyl-homocysteine + H2O|Water|HO-|OH-|h2o ⇌ Adenosine|adenosine + L-Homocysteine|L-2-Amino-4-mercaptobutyric acid|L-homocysteine  (unknown or cytosol or extracellular)

42. homocysteine S-methyltransferase (EC 2.1.1.10)
   S-Adenosyl-L-methionine|S-Adenosylmethionine|Acylcarnitine|S-adenosyl-L-methionine|AdoMet|SAM|s-adenosyl-l-methionine + L-Homocysteine|L-2-Amino-4-mercaptobutyric acid|L-homocysteine → S-Adenosyl-L-homocysteine|S-Adenosylhomocysteine|S-adenosyl-L-homocysteine|s-adenosyl-homocysteine + H+|h+ + L-Methionine|Methionine|L-2-Amino-4methylthiobutyric acid|2-Amino-4-(methylthio)butyric acid|L-methionine|methionine|l-methionine  (unknown or cytosol or extracellular)
   Genes: ybgG [BSU02410]

43. Ketoglutarate semialdehyde dehydrogenase (EC 1.2.1.26)
   2,5-Dioxopentanoate|2-Oxoglutarate semialdehyde|2,5-dioxopentanoate + H2O|Water|HO-|OH-|h2o + NADP+|NADP|Nicotinamide adenine dinucleotide phosphate|beta-Nicotinamide adenine dinucleotide phosphate|TPN|Triphosphopyridine nucleotide|Nicotinamide adenine dinucleotide phosphate -|Nicotinamideadeninedinucleotidephosphate|nadp ⇌ 2-Oxoglutarate|Oxoglutaric acid|2-Ketoglutaric acid|alpha-Ketoglutaric acid|2-oxoglutarate + 2 H+|h+ + NADPH|TPNH|Nicotinamide adenine dinucleotide phosphate - reduced|Nicotinamideadeninedinucleotidephosphate-reduced|nadph  (unknown or cytosol or extracellular)
   Genes: gucD [BSU02470]

44. Branched-chain amino acid aminotransferase (EC 2.6.1.42)
   2-Oxoglutarate|Oxoglutaric acid|2-Ketoglutaric acid|alpha-Ketoglutaric acid|2-oxoglutarate + L-Leucine|2-Amino-4-methylvaleric acid|(2S)-alpha-2-Amino-4-methylvaleric acid|(2S)-alpha-Leucine|L-leucine|l-leucine → 4-Methyl-2-oxopentanoate|2-Oxoisocaproate|4-methyl-2-oxopentanoate|4MOP|2-ketoisocaproate + L-Glutamate|L-Glutamic acid|L-Glutaminic acid|L-glutamate|GLU|Glutamate|l-glutamate|Glutaminic acid|2-Aminoglutaric acid|glutamate|DL-Glutamate|DL-Glutaminic acid  (unknown or cytosol or extracellular)
   Genes: ilvE [BSU02390] or ilvK [BSU38550]

45. Leucine dehydrogenase (EC 1.4.1.9)
   H2O|Water|HO-|OH-|h2o + L-Leucine|2-Amino-4-methylvaleric acid|(2S)-alpha-2-Amino-4-methylvaleric acid|(2S)-alpha-Leucine|L-leucine|l-leucine + NAD+|NAD|Nicotinamide adenine dinucleotide|DPN|Diphosphopyridine nucleotide|Nadide|Nicotinamideadeninedinucleotide|nad ⇌ 4-Methyl-2-oxopentanoate|2-Oxoisocaproate|4-methyl-2-oxopentanoate|4MOP|2-ketoisocaproate + H+|h+ + NADH|DPNH|Nicotinamide adenine dinucleotide - reduced|Nicotinamideadeninedinucleotide-reduced|nadh + NH3|Ammonia|Ammonium|NH4+|NH4plus|nh4+  (unknown or cytosol or extracellular)
   Genes: bcd [BSU24080]

46. Branched-chain alpha-keto acid dehydrogenase, E1 component, beta subunit (EC 1.2.4.4);Branched-chain alpha-keto acid dehydrogenase, E1 component, alpha subunit (EC 1.2.4.4)(BSU24050)
   4-Methyl-2-oxopentanoate|2-Oxoisocaproate|4-methyl-2-oxopentanoate|4MOP|2-ketoisocaproate + H+|h+ + Thiamin diphosphate|Thiamine diphosphate|Thiamin pyrophosphate|TPP|ThPP|Thiaminediphosphate → 3-Methyl-1-hydroxybutyl-ThPP|3-Methyl-1-hydroxybutyl-TPP + CO2|Carbon dioxide|co2  (unknown or cytosol or extracellular)
   Genes: bkdAB [BSU24040] and bkdAA [BSU24050]

47. Branched-chain alpha-keto acid dehydrogenase, E1 component, beta subunit (EC 1.2.4.4);Branched-chain alpha-keto acid dehydrogenase, E1 component, alpha subunit (EC 1.2.4.4)(BSU24050)
   3-Methyl-1-hydroxybutyl-ThPP|3-Methyl-1-hydroxybutyl-TPP + Lipoamide|Thioctic acid amide|lipoamide|Lipoamide-E|Enzyme N6-(lipoyl)lysine ⇌ [Dihydrolipoyllysine-residue (2-methylpropanoyl)transferase] S-(3-methylbutanoyl)dihydrolipoyllysine|S-(3-Methylbutanoyl)-dihydrolipoamide-E + Thiamin diphosphate|Thiamine diphosphate|Thiamin pyrophosphate|TPP|ThPP|Thiaminediphosphate  (unknown or cytosol or extracellular)
   Genes: bkdAB [BSU24040] and bkdAA [BSU24050]

48. Dihydrolipoamide acyltransferase component of branched-chain alpha-keto acid dehydrogenase complex (EC 2.3.1.168)
   Dihydrolipoamide|Dihydrothioctamide|dihydrolipoamide|Dihydrolipoamide-E|Enzyme N6-(dihydrolipoyl)lysine + 3-Methylbutanoyl-CoA|Isovaleryl-CoA|isovaleryl-CoA ⇌ CoA|Coenzyme A|CoA-SH|CoenzymeA|coA|coenzyme a + [Dihydrolipoyllysine-residue (2-methylpropanoyl)transferase] S-(3-methylbutanoyl)dihydrolipoyllysine|S-(3-Methylbutanoyl)-dihydrolipoamide-E  (unknown or cytosol or extracellular)
   Genes: bkdB [BSU24030]

49. 2-amino-3-ketobutyrate coenzyme A ligase (EC 2.3.1.29)
   Acetyl-CoA|Acetyl coenzyme A|acetyl-coA|acetyl-CoA|acetyl-coa + Glycine|Aminoacetic acid|Gly|glycine ⇌ L-2-Amino-3-oxobutanoic acid|L-2-Amino-3-oxobutanoate|L-2-Amino-acetoacetate|(S)-2-Amino-3-oxobutanoic acid + CoA|Coenzyme A|CoA-SH|CoenzymeA|coA|coenzyme a  (unknown or cytosol or extracellular)
   Genes: kbl [BSU17000]

50. L-threonine 3-dehydrogenase (EC 1.1.1.103)
   NAD+|NAD|Nicotinamide adenine dinucleotide|DPN|Diphosphopyridine nucleotide|Nadide|Nicotinamideadeninedinucleotide|nad + L-Threonine|2-Amino-3-hydroxybutyric acid|L-threonine|threonine|l-threonine ⇌ L-2-Amino-3-oxobutanoic acid|L-2-Amino-3-oxobutanoate|L-2-Amino-acetoacetate|(S)-2-Amino-3-oxobutanoic acid + H+|h+ + NADH|DPNH|Nicotinamide adenine dinucleotide - reduced|Nicotinamideadeninedinucleotide-reduced|nadh  (unknown or cytosol or extracellular)
   Genes: tdh [BSU16990]

51. L-2-amino-3-oxobutanoate decarboxylation (spontaneous)
   L-2-Amino-3-oxobutanoic acid|L-2-Amino-3-oxobutanoate|L-2-Amino-acetoacetate|(S)-2-Amino-3-oxobutanoic acid + H+|h+ → Aminoacetone|1-Amino-2-propanone + CO2|Carbon dioxide|co2  (unknown or cytosol or extracellular)

52. Diaminopimelate decarboxylase (EC 4.1.1.20)
   meso-2,6-Diaminoheptanedioate|meso-2,6-Diaminopimelate|meso-2,6-Diaminopimelic acid|meso-Diaminoheptanedioate|meso-2,6-diaminopimelate|meso-2,6-diaminoheptanedioate|meso-2-6-Diaminoheptanedioate + H+|h+ → CO2|Carbon dioxide|co2 + L-Lysine|Lysine acid|2,6-Diaminohexanoic acid|L-lysine|Lysine|lysine|l-lysine  (unknown or cytosol or extracellular)
   Genes: lysA [BSU23380]

53. Lysine 2,3-aminomutase (EC 5.4.3.2)
   L-Lysine|Lysine acid|2,6-Diaminohexanoic acid|L-lysine|Lysine|lysine|l-lysine ⇌ (3S)-3,6-Diaminohexanoate|L-beta-Lysine  (unknown or cytosol or extracellular)
   Genes: kamA [BSU19690]

54. Arginine decarboxylase (EC 4.1.1.19)|Lysine decarboxylase (EC 4.1.1.18);Lysine decarboxylase family(BSU34640)
   H+|h+ + L-Lysine|Lysine acid|2,6-Diaminohexanoic acid|L-lysine|Lysine|lysine|l-lysine → Cadaverine|1,5-Pentanediamine|1,5-Diaminopentane|Pentamethylenediamine + CO2|Carbon dioxide|co2  (unknown or cytosol or extracellular)
   Genes: yaaO [BSU00270] or yvdD [BSU34640]

55. Fructoselysine 6-phosphate deglycase (EC 3.5.-.-)
   Fructoselysine 6-phosphate + H2O|Water|HO-|OH-|h2o ⇌ D-Glucose 6-phosphate + L-Lysine|Lysine acid|2,6-Diaminohexanoic acid|L-lysine|Lysine|lysine|l-lysine  (unknown or cytosol or extracellular)
   Genes: frlB [BSU32610]

56. Aspartokinase (EC 2.7.2.4)
   L-Aspartate|L-Aspartic acid|2-Aminosuccinic acid|L-aspartate|Aspartate|Aspartic acid|aspartate|l-aspartate + ATP|Adenosine 5'-triphosphate|atp + H+|h+ → 4-Phospho-L-aspartate|L-4-Aspartyl phosphate|4-phospho-L-aspartate + ADP|Adenosine 5'-diphosphate|adp  (unknown or cytosol or extracellular)
   Genes: dapG [BSU16760] or lysCA [BSU28470] or thrD [BSU03790]

57. Aspartate-semialdehyde dehydrogenase (EC 1.2.1.11)
   4-Phospho-L-aspartate|L-4-Aspartyl phosphate|4-phospho-L-aspartate + NADPH|TPNH|Nicotinamide adenine dinucleotide phosphate - reduced|Nicotinamideadeninedinucleotidephosphate-reduced|nadph → L-Aspartate 4-semialdehyde|Aspartate beta-semialdehyde|L-Aspartic 4-semialdehyde|L-Aspartate4-semialdehyde|L-aspartate 4-semialdehyde + NADP+|NADP|Nicotinamide adenine dinucleotide phosphate|beta-Nicotinamide adenine dinucleotide phosphate|TPN|Triphosphopyridine nucleotide|Nicotinamide adenine dinucleotide phosphate -|Nicotinamideadeninedinucleotidephosphate|nadp + Orthophosphate|Phosphate|Phosphoric acid|Orthophosphoric acid|phosphate|pi  (unknown or cytosol or extracellular)
   Genes: asd [BSU16750]

58. homoserine dehydrogenase (EC 1.1.1.3)
   L-Homoserine|2-Amino-4-hydroxybutyric acid|L-homoserine + NAD+|NAD|Nicotinamide adenine dinucleotide|DPN|Diphosphopyridine nucleotide|Nadide|Nicotinamideadeninedinucleotide|nad ⇌ L-Aspartate 4-semialdehyde|Aspartate beta-semialdehyde|L-Aspartic 4-semialdehyde|L-Aspartate4-semialdehyde|L-aspartate 4-semialdehyde + H+|h+ + NADH|DPNH|Nicotinamide adenine dinucleotide - reduced|Nicotinamideadeninedinucleotide-reduced|nadh  (unknown or cytosol or extracellular)
   Genes: hom [BSU32260]

59. homoserine dehydrogenase (EC 1.1.1.3)
   L-Homoserine|2-Amino-4-hydroxybutyric acid|L-homoserine + NADP+|NADP|Nicotinamide adenine dinucleotide phosphate|beta-Nicotinamide adenine dinucleotide phosphate|TPN|Triphosphopyridine nucleotide|Nicotinamide adenine dinucleotide phosphate -|Nicotinamideadeninedinucleotidephosphate|nadp ⇌ L-Aspartate 4-semialdehyde|Aspartate beta-semialdehyde|L-Aspartic 4-semialdehyde|L-Aspartate4-semialdehyde|L-aspartate 4-semialdehyde + H+|h+ + NADPH|TPNH|Nicotinamide adenine dinucleotide phosphate - reduced|Nicotinamideadeninedinucleotidephosphate-reduced|nadph  (unknown or cytosol or extracellular)
   Genes: hom [BSU32260]

60. Dihydrodipicolinate synthase (EC 4.2.1.52)
   L-Aspartate 4-semialdehyde|Aspartate beta-semialdehyde|L-Aspartic 4-semialdehyde|L-Aspartate4-semialdehyde|L-aspartate 4-semialdehyde + Pyruvate|Pyruvic acid|2-Oxopropanoate|2-Oxopropanoic acid|Pyroracemic acid|pyruvate → L-2,3-Dihydrodipicolinate|Dihydrodipicolinic acid|Dihydrodipicolinate|2,3-Dihydrodipicolinate|2,3-dihydrodipicolinate|2-3-Dihydrodipicolinate + 2 H2O|Water|HO-|OH-|h2o + H+|h+  (unknown or cytosol or extracellular)
   Genes: dapA [BSU16770]

61. Dihydrodipicolinate reductase (EC 1.3.1.26)
   NADP+|NADP|Nicotinamide adenine dinucleotide phosphate|beta-Nicotinamide adenine dinucleotide phosphate|TPN|Triphosphopyridine nucleotide|Nicotinamide adenine dinucleotide phosphate -|Nicotinamideadeninedinucleotidephosphate|nadp + 2,3,4,5-Tetrahydrodipicolinate|delta1-Piperidine-2,6-dicarboxylate|L-2,3,4,5-Tetrahydrodipicolinate|(S)-2,3,4,5-Tetrahydropyridine-2,6-dicarboxylate|2-3-4-5-Tetrahydrodipicolinate|tetrahydrodipicolinate ⇌ L-2,3-Dihydrodipicolinate|Dihydrodipicolinic acid|Dihydrodipicolinate|2,3-Dihydrodipicolinate|2,3-dihydrodipicolinate|2-3-Dihydrodipicolinate + H+|h+ + NADPH|TPNH|Nicotinamide adenine dinucleotide phosphate - reduced|Nicotinamideadeninedinucleotidephosphate-reduced|nadph  (unknown or cytosol or extracellular)
   Genes: dapB [BSU22490]

62. Arginine decarboxylase (EC 4.1.1.19);Arginine decarboxylase (EC 4.1.1.19)|Lysine decarboxylase (EC 4.1.1.18)(BSU00270)
   L-Arginine|(S)-2-Amino-5-guanidinovaleric acid|L-arginine|l-arginine + H+|h+ → Agmatine|(4-Aminobutyl) guanidine|agmatine + CO2|Carbon dioxide|co2  (unknown or cytosol or extracellular)
   Genes: speA [BSU14630] or yaaO [BSU00270]

63. Agmatinase (EC 3.5.3.11)
   Agmatine|(4-Aminobutyl) guanidine|agmatine + H2O|Water|HO-|OH-|h2o ⇌ Putrescine|1,4-Butanediamine|1,4-Diaminobutane|Tetramethylenediamine|putrescine|PUTR + Urea|Carbamide|urea  (unknown or cytosol or extracellular)
   Genes: speB [BSU37490]

64. Arginase (EC 3.5.3.1)
   L-Arginine|(S)-2-Amino-5-guanidinovaleric acid|L-arginine|l-arginine + H2O|Water|HO-|OH-|h2o ⇌ L-Ornithine|(S)-2,5-Diaminovaleric acid|(S)-2,5-Diaminopentanoic acid|(S)-2,5-Diaminopentanoate|Ornithine|2,5-Diaminovaleric acid|2,5-Diaminopentanoic acid|2,5-Diaminopentanoate|L-ornithine|ornithine|l-ornithine + Urea|Carbamide|urea  (unknown or cytosol or extracellular)
   Genes: argI [BSU40320]

Subsystem: Amino Acids and Derivatives